One subsystem of AGORA2 Streptococcus pneumoniae GA05248, a genome-scale metabolic model of Streptococcus pneumoniae GA05248, version 2.01: 5 reactions and 3 genes.

- L-cysteinylglycine + H2O => L-cysteine + Glycine in the cytosol. Alanyl Aminopeptidase (Cys-Gly) (EC 3.4.11.1, 3.4.11.2, 3.4.11.23, 3.4.13.-, 3.4.13.18), encoded by CN49_RS07285 or CN49_RS04085.
- ATP + L-cysteine + L-glutamate => ADP + gamma-L-Glutamyl-L-cysteine + H+ + phosphate in the cytosol. Gamma-Glutamylcysteine Synthetase (EC 6.3.2.2), no gene assigned.
- ATP + gamma-L-Glutamyl-L-cysteine + Glycine => ADP + Reduced glutathione + H+ + phosphate in the cytosol. Glutathione Synthetase (EC 6.3.2.3), no gene assigned.
- 2 Reduced glutathione + NADP+ <=> Oxidized glutathione + H+ + NADPH in the cytosol. glutathione disulfide reductase (EC 1.8.1.7), encoded by CN49_RS08435.
- L-cysteinylglycine + L-glutamate => Reduced glutathione + H2O in the cytosol. Gamma-glutamyltransferase (EC 2.3.2.2), no gene assigned.

Genes: CN49_RS07285, CN49_RS04085, CN49_RS08435

Subsystem: Glutathione metabolism